# Homologous recombination - Klebsiella pneumoniae blaNDM-1
KEGG pathway kpb03440
Organism: Klebsiella pneumoniae blaNDM-1 (Prokaryotes > Bacteria > Enterobacteria > Klebsiella)
The steps and any description are KEGG's general ones. This genome's genes are matched to them by orthology.
Class: Genetic Information Processing > Replication and repair

Genes:
  FH42_12580: ssDNA exonuclease RecJ [K07462; EC 3.1.-.-]
  FH42_18560: single-stranded DNA-binding protein [K03111]
  FH42_26270: single-stranded DNA-binding protein [K03111]
  recF (FH42_16905): recombination protein F [K03629]
  recO (FH42_10560): DNA repair protein RecO [K03584]
  recR (FH42_23210): recombination protein RecR [K06187]
  recA (FH42_11170): recombinase A [K03553]
  FH42_17205: DNA polymerase I [K02335; EC 2.7.7.7]
  ruvA (FH42_07970): ATP-dependent DNA helicase RuvA [K03550]
  FH42_07965: ATP-dependent DNA helicase RuvB [K03551; EC 5.6.2.4]
  ruvC (FH42_07975): Holliday junction resolvase [K01159; EC 3.1.21.10]
  FH42_16350: ATP-dependent DNA helicase RecG [K03655; EC 5.6.2.4]
  recB (FH42_12105): exonuclease V subunit beta [K03582; EC 3.1.11.5]
  recC (FH42_12115): exonuclease V subunit gamma [K03583; EC 3.1.11.5]
  recD (FH42_12100): exonuclease V subunit alpha [K03581; EC 3.1.11.5]
  dnaE (FH42_21830): DNA polymerase III subunit alpha [K02337; EC 2.7.7.7]
  FH42_16910: DNA polymerase III subunit beta [K02338; EC 2.7.7.7]
  FH42_23200: DNA polymerase III subunits gamma and tau [K02343; EC 2.7.7.7]
  holA (FH42_24405): DNA polymerase III subunit delta [K02340; EC 2.7.7.7]
  FH42_01335: DNA polymerase III subunit delta' [K02341; EC 2.7.7.7]
  FH42_22000: DNA polymerase III subunit epsilon [K02342; EC 2.7.7.7]
  FH42_26280: DNA polymerase III subunit theta [K02345; EC 2.7.7.7]
  FH42_07885: DNA polymerase III subunit theta [K02345; EC 2.7.7.7]
  FH42_19720: DNA polymerase III subunit chi [K02339; EC 2.7.7.7]
  FH42_20670: DNA polymerase III subunit psi [K02344; EC 2.7.7.7]
  FH42_17505: primosome assembly protein PriA [K04066; EC 5.6.2.4]
  FH42_19350: primosomal replication protein N [K02686]
  FH42_23185: primosomal replication protein N'' [K04067]
  FH42_20590: primosomal protein DnaI [K02317]
